Fatty acid biosynthesis in Haemophilus influenzae R2846
Subsystem of 262727.7 (emmamglass/PATHGENN), a genome-scale metabolic model of Haemophilus influenzae R2846. It holds 40 reactions and 13 genes.
The model file names no subsystems; reactions are grouped by the subsystem or pathway that their identifiers have in BiGG, VMH, KEGG or MetaCyc, so a group may be only a fragment of its pathway.
The model names genes by KEGG entries, such as hie:R2846_0645. These are probably homologs, not this organism's own genes.

1. Acyl-Coenzyme A Ligase, EC 6.2.1.3
   ATP + CoA + Palmitate => Palmitoyl-CoA + PPi + AMP + H+  (cytosol)
   Genes: hie:R2846_0645 or bgm:CAL15_20670 or hie:R2846_0188

2. ACCOACr, EC 6.4.1.2
   ATP + Acetyl-CoA + H2CO3 => ADP + Phosphate + H+ + Malonyl-CoA  (cytosol)
   Genes: hie:R2846_1338 or hie:R2846_0172 or hif:HIBPF_12770 or hie:R2846_0785

3. FabD, EC 2.3.1.39, 2.3.1.85, 2.3.1.86
   H+ + Malonyl-CoA + ACP <=> CoA + Malonyl-acyl-carrierprotein-  (cytosol)
   Genes: hie:R2846_0481

4. 3-oxo-hexanoyl-[acyl-carrier protein] synthase, EC 2.3.1.179, 2.3.1.180, 2.3.1.41
   Malonyl-acyl-carrierprotein- + Butyryl-ACP <=> CO2 + 3-Oxohexanoyl-[acp] + ACP  (cytosol)
   Genes: hie:R2846_1008

5. 3-Hydroxyhexanoyl-[Acyl-Carrier Protein] Reductase, EC 1.1.1.100, 2.3.1.85, 2.3.1.86
   NADP + D-3-Hydroxyhexanoyl-[acp] <=> 3-Oxohexanoyl-[acp] + NADPH  (cytosol)
   Genes: hie:R2846_0482

6. 3-oxoacyl-[acyl-carrier-protein] synthase, EC 2.3.1.179, 2.3.1.180, 2.3.1.41
   Myristoyl-ACP + Malonyl-acyl-carrierprotein- <=> CO2 + 3-oxohexadecanoyl-acp + ACP  (cytosol)
   Genes: hie:R2846_1008

7. (3R)-3-Hydroxypalmitoyl-[acyl-carrier-protein]:NADP+ oxidoreductase, EC 1.1.1.100, 2.3.1.85, 2.3.1.86
   NADP + 2 H+ + R-3-hydroxypalmitoyl-acyl-carrierprotein- <=> 3-oxohexadecanoyl-acp + NADPH  (cytosol)
   Genes: hie:R2846_0482

8. 3-oxo-decanoyl-[acyl-carrier protein] synthase, EC 2.3.1.179, 2.3.1.180, 2.3.1.41
   Octanoyl-ACP + Malonyl-acyl-carrierprotein- <=> CO2 + 3-oxodecanoyl-acp + ACP  (cytosol)
   Genes: hie:R2846_1008

9. (3R)-3-Hydroxydecanoyl-[acyl-carrier-protein]:NADP+ oxidoreductase, EC 1.1.1.100, 2.3.1.85, 2.3.1.86
   NADP + (R)-3-Hydroxydecanoyl-[acyl-carrier protein] <=> 3-oxodecanoyl-acp + NADPH + H+  (cytosol)
   Genes: hie:R2846_0482

10. Beta-Ketoacyl-Acp Synthetase, EC 2.3.1.179, 2.3.1.180, 2.3.1.41
   Dodecanoyl-ACP + Malonyl-acyl-carrierprotein- <=> CO2 + 3-oxotetradecanoyl-acp + ACP  (cytosol)
   Genes: hie:R2846_1008

11. 3-Oxo-Meristoyl-[Acyl-Carrier Protein] Reductase, EC 1.1.1.100, 2.3.1.85, 2.3.1.86
   NADP + HMA <=> 3-oxotetradecanoyl-acp + NADPH  (cytosol)
   Genes: hie:R2846_0482

12. 3-oxo-octanoyl-[acyl-carrier protein] synthase, EC 2.3.1.179, 2.3.1.180, 2.3.1.41
   H+ + Hexanoyl-ACP + Malonyl-acyl-carrierprotein- <=> CO2 + 3-oxooctanoyl-acp + ACP  (cytosol)
   Genes: hie:R2846_1008

13. (3R)-3-Hydroxyoctanoyl-[acyl-carrier-protein]:NADP+ oxidoreductase, EC 1.1.1.100, 2.3.1.85, 2.3.1.86
   NADP + (R)-3-Hydroxyoctanoyl-[acyl-carrier protein] <=> 3-oxooctanoyl-acp + NADPH + H+  (cytosol)
   Genes: hie:R2846_0482

14. Acetoacetyl-[Acyl-Carrier Protein] Synthase, EC 2.3.1.179, 2.3.1.180, 2.3.1.41
   Acetyl-ACP + Malonyl-acyl-carrierprotein- <=> CO2 + Acetoacetyl-ACP + ACP  (cytosol)
   Genes: hie:R2846_1008

15. (3R)-3-Hydroxybutanoyl-[acyl-carrier protein]:NADP+ oxidoreductase, EC 1.1.1.100, 2.3.1.85, 2.3.1.86
   NADP + (R)-3-Hydroxybutanoyl-[acyl-carrier protein] <=> Acetoacetyl-ACP + NADPH  (cytosol)
   Genes: hie:R2846_0482

16. 3-oxo-dodecanoyl-[acyl-carrier protein] synthase, EC 2.3.1.179, 2.3.1.180, 2.3.1.41
   Decanoyl-ACP + Malonyl-acyl-carrierprotein- <=> CO2 + 3-oxododecanoyl-acp + ACP  (cytosol)
   Genes: hie:R2846_1008

17. 3-Oxo-Dodecanoyl-[Acyl-Carrier Protein] Reductase, EC 1.1.1.100, 2.3.1.85, 2.3.1.86
   NADP + D-3-Hydroxydodecanoyl-[acp] <=> 3-oxododecanoyl-acp + NADPH  (cytosol)
   Genes: hie:R2846_0482

18. 3-Oxoacyl-[Acyl-Carrier-Protein] Synthase Homolog, EC 2.3.1.-, 2.3.1.179, 2.3.1.41
   H+ + hexadecanoyl-acp + Malonyl-acyl-carrierprotein- <=> 3-Oxostearoyl-[acp] + CO2 + ACP  (cytosol)
   Genes: hie:R2846_1008

19. Fatty-Acid Synthase, EC 2.3.1.85, 2.3.1.86, 4.2.1.58
   (R)-3-Hydroxyoctanoyl-[acyl-carrier protein] <=> (2E)-Octenoyl-[acp] + H2O  (cytosol)
   Genes: hit:NTHI1223 or hit:NTHI1649

20. Enoyl-[Acyl-Carrier-Protein] Reductase (Nadph) (N-C8:0), EC 1.3.1.10, 1.3.1.39, 2.3.1.85
   NADPH + H+ + (2E)-Octenoyl-[acp] <=> NADP + Octanoyl-ACP  (cytosol)
   Genes: hie:R2846_0663

21. Trans Oct-2-Enoyl-[Acp] Reductase, EC 1.3.1.9, 2.3.1.86
   NAD + Octanoyl-ACP <=> NADH + H+ + (2E)-Octenoyl-[acp]  (cytosol)
   Genes: hie:R2846_0663

22. Fatty-Acid Synthase, EC 2.3.1.85, 2.3.1.86, 4.2.1.58
   D-3-Hydroxyhexanoyl-[acp] <=> (2E)-Hexenoyl-[acp] + H2O  (cytosol)
   Genes: hit:NTHI1223 or hit:NTHI1649

23. Enoyl-[Acyl-Carrier-Protein] Reductase (Nadph) (N-C6:0), EC 1.3.1.10, 1.3.1.39, 2.3.1.85
   NADPH + H+ + (2E)-Hexenoyl-[acp] <=> Hexanoyl-ACP + NADP  (cytosol)
   Genes: hie:R2846_0663

24. Trans Hex-2-Enoyl-[Acp]-Reductase, EC 1.3.1.9, 2.3.1.86
   NAD + Hexanoyl-ACP <=> NADH + H+ + (2E)-Hexenoyl-[acp]  (cytosol)
   Genes: hie:R2846_0663

25. Fatty-Acid Synthase, EC 2.3.1.85, 2.3.1.86, 4.2.1.58
   (R)-3-Hydroxydecanoyl-[acyl-carrier protein] <=> (2E)-Decenoyl-[acp] + H2O + H+  (cytosol)
   Genes: hit:NTHI1223 or hit:NTHI1649

26. 2enoyl-acp reductase (c10:0), EC 1.3.1.9, 2.3.1.86
   Decanoyl-ACP + NAD <=> NADH + 2 H+ + (2E)-Decenoyl-[acp]  (cytosol)
   Genes: hie:R2846_0663

27. Enoyl-[Acyl-Carrier-Protein] Reductase (Nadph) (N-C10:0), EC 1.3.1.10, 2.3.1.85
   NADPH + 2 H+ + (2E)-Decenoyl-[acp] <=> NADP + Decanoyl-ACP  (cytosol)
   Genes: hie:R2846_0663

28. decenoyl-[acyl-carrier-protein] delta2-trans-delta3-cis-isomerase, EC 5.3.3.14
   (2E)-Decenoyl-[acp] <=> cis-3-Decenoyl-[acyl-carrier protein]  (cytosol)
   Genes: hit:NTHI1649

29. Crotonoyl-[Acyl-Carrier-Protein] Hydratase, EC 4.2.1.58
   (R)-3-Hydroxybutanoyl-[acyl-carrier protein] <=> But-2-enoyl-[acyl-carrier protein] + H2O  (cytosol)
   Genes: hit:NTHI1223 or hit:NTHI1649

30. 2enoyl-acp reductase (c4:0), EC 1.3.1.9, 2.3.1.86
   Butyryl-ACP + NAD <=> NADH + 2 H+ + But-2-enoyl-[acyl-carrier protein]  (cytosol)
   Genes: hie:R2846_0663

31. Enoyl-[Acyl-Carrier-Protein] Reductase (Nadph) (N-C4:0), EC 1.3.1.10
   NADPH + 2 H+ + But-2-enoyl-[acyl-carrier protein] <=> NADP + Butyryl-ACP  (cytosol)
   Genes: hie:R2846_0663

32. Fatty-Acid Synthase, EC 2.3.1.85, 2.3.1.86, 4.2.1.58
   D-3-Hydroxydodecanoyl-[acp] <=> (2E)-Dodecenoyl-[acp] + H2O  (cytosol)
   Genes: hit:NTHI1223 or hit:NTHI1649

33. Trans Dodec-2-Enoyl-[Acp] Reductase, EC 1.3.1.9, 2.3.1.86
   Dodecanoyl-ACP + NAD <=> NADH + 2 H+ + (2E)-Dodecenoyl-[acp]  (cytosol)
   Genes: hie:R2846_0663

34. Enoyl-[Acyl-Carrier-Protein] Reductase (Nadph) (N-C12:0), EC 1.3.1.10, 1.3.1.39, 2.3.1.85
   NADPH + 2 H+ + (2E)-Dodecenoyl-[acp] <=> NADP + Dodecanoyl-ACP  (cytosol)
   Genes: hie:R2846_0663

35. Fatty-Acid Synthase, EC 2.3.1.85, 2.3.1.86, 4.2.1.59
   HMA <=> (2E)-Tetradecenoyl-[acp] + H2O  (cytosol)
   Genes: hit:NTHI1223 or hit:NTHI1649

36. C-acyltransferase(decarboxylating, oxoacyl- and enoyl-reducing), EC 1.3.1.9, 2.3.1.86
   Myristoyl-ACP + NAD <=> NADH + 2 H+ + (2E)-Tetradecenoyl-[acp]  (cytosol)
   Genes: hie:R2846_0663

37. C-acyltransferase(decarboxylating, oxoacyl- and enoyl-reducing and, EC 1.3.1.10, 2.3.1.85
   NADP + Myristoyl-ACP <=> NADPH + 2 H+ + (2E)-Tetradecenoyl-[acp]  (cytosol)
   Genes: hie:R2846_0663

38. Fatty-Acid Synthase, EC 2.3.1.85, 2.3.1.86, 4.2.1.61
   R-3-hydroxypalmitoyl-acyl-carrierprotein- + 2 H+ <=> (2E)-Hexadecenoyl-[acp] + H2O  (cytosol)
   Genes: hit:NTHI1223 or hit:NTHI1649

39. Hexadecanoyl-[Acyl-Carrier Protein:Malonyl-Coa, EC 1.3.1.10, 2.3.1.85
   NADPH + H+ + (2E)-Hexadecenoyl-[acp] <=> hexadecanoyl-acp + NADP  (cytosol)
   Genes: hie:R2846_0663

40. 2enoyl-acp reductase (c16:0), EC 1.3.1.9, 2.3.1.86
   NAD + hexadecanoyl-acp <=> NADH + H+ + (2E)-Hexadecenoyl-[acp]  (cytosol)
   Genes: hie:R2846_0663